AGORA2 Salmonella enterica subsp enterica serovar Enteritidis str CDC 2010K 1808: NAD metabolism
Organism: Salmonella enterica subsp enterica serovar Enteritidis str CDC 2010K 1808
18 reactions and 17 genes.

1. L-aspartate oxidase (ASPO1), EC 1.4.3.16
   L-aspartate + H2O + O2 -> Hydrogen peroxide + Ammonium + Oxaloacetate  (cytosol)
   Genes: SEEE1808_RS37860

2. L-aspartate oxidase (ASPO5), EC 1.4.3.16
   L-aspartate + Fumarate -> H+ + Iminoaspartate + Succinate  (cytosol)

3. quinolinate synthase (QULNS), EC 4.1.99.-
   Dihydroxyacetone phosphate + Iminoaspartate -> 2 H2O + phosphate + quinolinate(2-)  (cytosol)
   Genes: 886721.3.4777.peg

4. Nicotinate-Nucleotide Diphosphorylase (Carboxylating) (NNDPR), EC 2.4.2.19
   2 H+ + 5-Phospho-alpha-D-ribose 1-diphosphate + quinolinate(2-) -> CO2 + Nicotinate D-ribonucleotide + Diphosphate  (cytosol)
   Genes: 886721.3.1086.peg

5. Nicotinate-Nucleotide Adenylyltransferase (NNATr), EC 2.7.7.1, 2.7.7.18
   ATP + H+ + Nicotinate D-ribonucleotide -> Deamino-NAD+ + Diphosphate  (cytosol)
   Genes: 886721.3.2763.peg

6. NAD synthase (nh3) (NADS1), EC 6.3.1.5, 6.3.5.1
   ATP + Deamino-NAD+ + Ammonium -> AMP + H+ + NAD+ + Diphosphate  (cytosol)
   Genes: 886721.3.559.peg

7. Nicotinate-nucleotide dimethylbenzimidazole phosphoribosyltransferase (NNDMBRT), EC 2.4.2.21
   5,6-Dimethylbenzimidazole + Nicotinate D-ribonucleotide -> N1-(5-Phospho-alpha-D-ribosyl)-5,6-dimethylbenzimidazole + H+ + Nicotinate  (cytosol)
   Genes: SEEE1808_RS24450

8. NAPRTase (NAPRT), EC 2.4.2.11
   H+ + Nicotinate + 5-Phospho-alpha-D-ribose 1-diphosphate -> Nicotinate D-ribonucleotide + Diphosphate  (cytosol)
   Genes: SEEE1808_RS46020

9. Nicotinate D-Ribonucleotide Phosphohydrolase (NT5C), EC 3.1.3.-, 3.1.3.5
   H2O + Nicotinate D-ribonucleotide -> Nicotinate D-ribonucleoside + phosphate  (cytosol)
   Genes: SEEE1808_RS43110 or SEEE1808_RS28085

10. nucleotide phosphatase (NP1_r), EC 2.4.2.1
   H+ + Nicotinate + alpha-D-Ribose 1-phosphate <-> Nicotinate D-ribonucleoside + phosphate  (cytosol)
   Genes: SEEE1808_RS27795

11. L-aspartate oxidase (ASPO6), EC 1.4.3.16
   L-aspartate + O2 -> Hydrogen peroxide + H+ + Iminoaspartate  (cytosol)
   Genes: 886721.3.2920.peg

12. NAD Kinase (NADK), EC 2.7.1.23
   ATP + NAD+ -> ADP + H+ + NADP+  (cytosol)
   Genes: SEEE1808_RS42320

13. NAD kinase (dTTP) (NADK2), EC 2.7.1.23
   dTTP + NAD+ -> dTDP + H+ + NADP+  (cytosol)
   Genes: SEEE1808_RS42320

14. nicotinamide-nucleotide adenylyltransferase (NMNAT), EC 2.7.7.1, 2.7.7.18
   ATP + H+ + NMN -> NAD+ + Diphosphate  (cytosol)
   Genes: SEEE1808_RS27825

15. NMN phosphatase (NMNPH), EC 3.1.3.2
   ADP + H+ + NMN -> ATP + N-Ribosylnicotinamide  (cytosol)
   Genes: SEEE1808_RS27825

16. Purine-Nucleoside Phosphorylase (PNP), EC 2.4.2.-, 2.4.2.1
   phosphate + N-Ribosylnicotinamide <-> H+ + Nicotinamide + alpha-D-Ribose 1-phosphate  (cytosol)
   Genes: SEEE1808_RS27795

17. nicotinamidase (NNAM), EC 3.5.1.19
   H2O + Nicotinamide -> Nicotinate + Ammonium  (cytosol)
   Genes: SEEE1808_RS26885

18. NAD(P) transhydrogenase (B-specific) (THD1), EC 1.6.1.1
   NAD+ + NADPH <-> NADH + NADP+  (cytosol)
   Genes: SEEE1808_RS42995 or SEEE1808_RS36305 or SEEE1808_RS36300